Path2Models BMID000000141653: Fatty acid biosynthesis
Organism: Caldisericum exile (strain DSM 21853 / NBRC 104410 / AZM16c01)
27 reactions and 11 genes.
The model assigns no subsystems; reactions are grouped by the KEGG pathway of their KEGG reaction, so a group may be only a fragment of its pathway. Arrows are two-way because the pipeline did not curate directions.

- H2O + (2E)-Octadecenoyl-[acp] <-> 3-Hydroxyoctadecanoyl-[acp] in the intracellular. R07764 (EC 4.2.1.134), encoded by CSE_01790 or CSE_07950. KEGG R07764.
- H(+) + 3-Oxostearoyl-[acp] + NADPH <-> 3-Hydroxyoctadecanoyl-[acp] + NADP(+) in the intracellular. R07763 (EC 1.1.1.100), encoded by CSE_01820 or CSE_12920. KEGG R07763.
- H(+) + 3-oxopalmitoyl-[acyl-carrier protein] + NADPH <-> (3R)-3-Hydroxypalmitoyl-[acyl-carrier protein] + NADP(+) in the intracellular. (3R)-3-Hydroxypalmitoyl-[acyl-carrier-protein]:NADP+ oxidoreductase (EC 1.1.1.100, 2.3.1.85, 2.3.1.86), encoded by CSE_01820 or CSE_12920. KEGG R04543.
- H2O + trans-Hexadec-2-enoyl-[acp] <-> (3R)-3-Hydroxypalmitoyl-[acyl-carrier protein] in the intracellular. (3R)-3-Hydroxypalmitoyl-[acyl-carrier-protein] hydro-lyase (EC 2.3.1.85, 2.3.1.86, 4.2.1.59, 4.2.1.61), encoded by CSE_01790 or CSE_07950. KEGG R04544.
- H(+) + 3-Oxotetradecanoyl-[acp] + NADPH <-> (3R)-3-Hydroxytetradecanoyl-[acyl-carrier protein] + NADP(+) in the intracellular. (3R)-3-Hydroxytetradecanoyl-[acyl-carrier-protein]:NADP+ oxidoreductase (EC 1.1.1.100, 2.3.1.85, 2.3.1.86), encoded by CSE_01820 or CSE_12920. KEGG R04566.
- H2O + trans-Tetradec-2-enoyl-[acp] <-> (3R)-3-Hydroxytetradecanoyl-[acyl-carrier protein] in the intracellular. (3R)-3-Hydroxypalmitoyl-[acyl-carrier-protein] hydro-lyase (EC 2.3.1.85, 2.3.1.86, 4.2.1.59, 4.2.1.61), encoded by CSE_01790 or CSE_07950. KEGG R04568.
- H(+) + 3-Oxododecanoyl-[acp] + NADPH <-> (R)-3-Hydroxydodecanoyl-[acp] + NADP(+) in the intracellular. (3R)-3-Hydroxydodecanoyl-[acyl-carrier-protein]:NADP+ oxidoreductase (EC 1.1.1.100, 2.3.1.85, 2.3.1.86), encoded by CSE_01820 or CSE_12920. KEGG R04964.
- H2O + trans-Dodec-2-enoyl-[acp] <-> (R)-3-Hydroxydodecanoyl-[acp] in the intracellular. (3R)-3-Hydroxybutanoyl-[acyl-carrier-protein] hydro-lyase (EC 2.3.1.85, 2.3.1.86, 4.2.1.58, 4.2.1.59, 4.2.1.60, 4.2.1.61), encoded by CSE_01790 or CSE_07950. KEGG R04965.
- H(+) + 3-Oxodecanoyl-[acp] + NADPH <-> (3R)-3-Hydroxydecanoyl-[acyl-carrier protein] + NADP(+) in the intracellular. (3R)-3-Hydroxydecanoyl-[acyl-carrier-protein]:NADP+ oxidoreductase (EC 1.1.1.100, 2.3.1.85, 2.3.1.86), encoded by CSE_01820 or CSE_12920. KEGG R04534.
- H2O + trans-Dec-2-enoyl-[acp] <-> (3R)-3-Hydroxydecanoyl-[acyl-carrier protein] in the intracellular. (3R)-3-Hydroxybutanoyl-[acyl-carrier-protein] hydro-lyase (EC 2.3.1.85, 2.3.1.86, 4.2.1.58, 4.2.1.59, 4.2.1.60, 4.2.1.61), encoded by CSE_01790 or CSE_07950. KEGG R04535.
- H(+) + 3-Oxooctanoyl-[acp] + NADPH <-> (3R)-3-Hydroxyoctanoyl-[acyl-carrier protein] + NADP(+) in the intracellular. (3R)-3-Hydroxyoctanoyl-[acyl-carrier-protein]:NADP+ oxidoreductase (EC 1.1.1.100, 2.3.1.85, 2.3.1.86), encoded by CSE_01820 or CSE_12920. KEGG R04536.
- H2O + trans-Oct-2-enoyl-[acp] <-> (3R)-3-Hydroxyoctanoyl-[acyl-carrier protein] in the intracellular. (3R)-3-Hydroxybutanoyl-[acyl-carrier-protein] hydro-lyase (EC 2.3.1.85, 2.3.1.86, 4.2.1.58, 4.2.1.59, 4.2.1.61), encoded by CSE_01790 or CSE_07950. KEGG R04537.
- H(+) + 3-Oxohexanoyl-[acp] + NADPH <-> (R)-3-Hydroxyhexanoyl-[acp] + NADP(+) in the intracellular. (3R)-3-Hydroxyhexanoyl-[acyl-carrier-protein]:NADP+ oxidoreductase (EC 1.1.1.100, 2.3.1.85, 2.3.1.86), encoded by CSE_01820 or CSE_12920. KEGG R04953.
- H2O + trans-Hex-2-enoyl-[acp] <-> (R)-3-Hydroxyhexanoyl-[acp] in the intracellular. (3R)-3-Hydroxybutanoyl-[acyl-carrier-protein] hydro-lyase (EC 2.3.1.85, 2.3.1.86, 4.2.1.58, 4.2.1.59), encoded by CSE_01790 or CSE_07950. KEGG R04954.
- H(+) + acetoacetyl-[acyl-carrier protein] + NADPH <-> NADP(+) + (3R)-3-Hydroxybutanoyl-[acyl-carrier protein] in the intracellular. (3R)-3-Hydroxybutanoyl-[acyl-carrier protein]:NADP+ oxidoreductase (EC 1.1.1.100, 2.3.1.85, 2.3.1.86), encoded by CSE_01820 or CSE_12920. KEGG R04533.
- H2O + But-2-enoyl-[acyl-carrier protein] <-> (3R)-3-Hydroxybutanoyl-[acyl-carrier protein] in the intracellular. (3R)-3-Hydroxybutanoyl-[acyl-carrier-protein] hydro-lyase (EC 4.2.1.58, 4.2.1.59), encoded by CSE_01790 or CSE_07950. KEGG R04428.
- CoA + acetyl-[acyl-carrier protein] <-> acetyl-CoA(4-) + holo-[acyl-carrier protein] in the intracellular. acetyl-CoA:[acyl-carrier-protein] S-acetyltransferase (EC 2.3.1.179, 2.3.1.180, 2.3.1.38, 2.3.1.41, 2.3.1.85, 2.3.1.86), encoded by CSE_01800. KEGG R01624.
- CO(2) + 3-Oxostearoyl-[acp] + holo-[acyl-carrier protein] <-> carboxyacetyl-[acyl-carrier protein] + palmitoyl-[acyl-carrier protein] in the intracellular. R07762 (EC 2.3.1.179, 2.3.1.199, 2.3.1.41), encoded by CSE_01840. KEGG R07762.
- acetyl-[acyl-carrier protein] + carboxyacetyl-[acyl-carrier protein] <-> acetoacetyl-[acyl-carrier protein] + CO(2) + holo-[acyl-carrier protein] in the intracellular. Acyl-[acyl-carrier-protein]:malonyl-[acyl-carrier-protein] C-acyltransferase (decarboxylating) (EC 2.3.1.179, 2.3.1.180, 2.3.1.41, 2.3.1.85, 2.3.1.86), encoded by CSE_01800 or CSE_01840. KEGG R04355.
- CO(2) + 3-oxopalmitoyl-[acyl-carrier protein] + holo-[acyl-carrier protein] <-> carboxyacetyl-[acyl-carrier protein] + myristoyl-[acyl-carrier protein] in the intracellular. Tetradecanoyl-[acyl-carrier protein]:malonyl-[acyl-carrier-protein] C-acyltransferase (decarboxylating) (EC 2.3.1.179, 2.3.1.180, 2.3.1.41, 2.3.1.85, 2.3.1.86), encoded by CSE_01840. KEGG R04968.
- CO(2) + 3-Oxotetradecanoyl-[acp] + holo-[acyl-carrier protein] <-> carboxyacetyl-[acyl-carrier protein] + a dodecanoyl-[acp] in the intracellular. dodecanoyl-[acyl-carrier-protein]:malonyl-[acyl-carrier-protein] C-acyltransferase (decarboxylating) (EC 2.3.1.179, 2.3.1.180, 2.3.1.41, 2.3.1.85, 2.3.1.86), encoded by CSE_01840. KEGG R04726.
- CO(2) + 3-Oxododecanoyl-[acp] + holo-[acyl-carrier protein] <-> decanoyl-[acyl-carrier protein] + carboxyacetyl-[acyl-carrier protein] in the intracellular. Decanoyl-[acyl-carrier protein]:malonyl-[acyl-carrier-protein] C-acyltransferase (decarboxylating) (EC 2.3.1.179, 2.3.1.180, 2.3.1.41, 2.3.1.85, 2.3.1.86), encoded by CSE_01840. KEGG R04963.
- CO(2) + 3-Oxodecanoyl-[acp] + holo-[acyl-carrier protein] <-> carboxyacetyl-[acyl-carrier protein] + octanoyl-[acyl-carrier protein] in the intracellular. Octanoyl-[acyl-carrier protein]:malonyl-[acyl-carrier-protein] C-acyltransferase (decarboxylating) (EC 2.3.1.179, 2.3.1.180, 2.3.1.41, 2.3.1.85, 2.3.1.86), encoded by CSE_01840. KEGG R04960.
- CO(2) + 3-Oxooctanoyl-[acp] + holo-[acyl-carrier protein] <-> carboxyacetyl-[acyl-carrier protein] + Hexanoyl-[acp] in the intracellular. hexanoyl-[acyl-carrier protein]:malonyl-[acyl-carrier-protein] C-acyltransferase (decarboxylating) (EC 2.3.1.179, 2.3.1.180, 2.3.1.41, 2.3.1.85, 2.3.1.86), encoded by CSE_01840. KEGG R04957.
- CO(2) + 3-Oxohexanoyl-[acp] + holo-[acyl-carrier protein] <-> carboxyacetyl-[acyl-carrier protein] + Butyryl-[acp] in the intracellular. butyryl-[acyl-carrier protein]:malonyl-[acyl-carrier-protein] C-acyltransferase (decarboxylating) (EC 2.3.1.179, 2.3.1.180, 2.3.1.41, 2.3.1.85, 2.3.1.86), encoded by CSE_01840. KEGG R04952.
- CoA + carboxyacetyl-[acyl-carrier protein] <-> malonyl-CoA(5-) + holo-[acyl-carrier protein] in the intracellular. Malonyl-CoA:[acyl-carrier-protein] S-malonyltransferase (EC 2.3.1.0, 2.3.1.39, 2.3.1.85, 2.3.1.86), encoded by CSE_01810. KEGG R01626.
- H(+) + malonyl-CoA(5-) + ADP + phosphate <-> acetyl-CoA(4-) + ATP + bicarbonate in the intracellular. Acetyl-CoA:carbon-dioxide ligase (ADP-forming) (EC 6.4.1.2), encoded by CSE_14940 or CSE_14950 or CSE_14960 or CSE_14970. KEGG R00742.